palmitoleate biosynthesis I (from (5Z)-dodec-5-enoate) in an organism or community that the file does not name
Subsystem of output_orthofinder_from_IAI1 (PaulineGHG/aucomana), a genome-scale metabolic model of an organism or community that the file does not name. It holds 8 reactions and 6 genes.

- a (5Z)-dodec-5-enoyl-[acp] + a malonyl-[acp] + H+ => a (7Z)-3-oxotetradec-7-enoyl-[acp] + a soluble [acyl-carrier protein] + CO2 in the cytosol. 3-oxoacyl-[acyl-carrier-protein] synthase I, encoded by (CP000802_1_1208) or (CP000802_1_2463) or (CP000802_1_1212).
- a (7Z)-3-oxotetradec-7-enoyl-[acp] + NADPH + H+ => a (3R,7Z)-3-hydroxytetradec-7-enoyl-[acp] + NADP+ in the cytosol. 3-oxoacyl-[acyl-carrier-protein] reductase, encoded by CP000802_1_1210.
- a (3R,7Z)-3-hydroxytetradec-7-enoyl-[acp] => a (2E,7Z)-tetradeca-2,7-dienoyl-[acp] + H2O in the cytosol. beta-hydroxydecanoyl thioester dehydrase, encoded by CP000802_1_1059.
- a (2E,7Z)-tetradeca-2,7-dienoyl-[acp] + NADH + H+ => a (7Z)-tetradec-7-enoyl-[acp] + NAD+ in the cytosol. enoyl-[acyl-carrier-protein] reductase, NADH-dependent, encoded by CP000802_1_1394.
- a (7Z)-tetradec-7-enoyl-[acp] + a malonyl-[acp] + H+ => a (9Z)-3-oxohexadec-9-enoyl-[acp] + a soluble [acyl-carrier protein] + CO2 in the cytosol. 3-oxoacyl-[acyl-carrier-protein] synthase I, encoded by (CP000802_1_1208) or (CP000802_1_2463) or (CP000802_1_1212).
- a (9Z)-3-oxohexadec-9-enoyl-[acp] + NADPH + H+ => a (3R,9Z)-3-hydroxyhexadec-9-enoyl-[acp] + NADP+ in the cytosol. 3-oxoacyl-[acyl-carrier-protein] reductase, encoded by CP000802_1_1210.
- a (3R,9Z)-3-hydroxyhexadec-9-enoyl-[acp] => a (2E,9Z)-hexadeca-2,9-dienoyl-[acp] + H2O in the cytosol. beta-hydroxydecanoyl thioester dehydrase, encoded by CP000802_1_1059.
- a (2E,9Z)-hexadeca-2,9-dienoyl-[acp] + NADH + H+ => a palmitoleoyl-[acp] + NAD+ in the cytosol. enoyl-[acyl-carrier-protein] reductase, NADH-dependent, encoded by CP000802_1_1394.

Genes: CP000802_1_1208, CP000802_1_2463, CP000802_1_1212, CP000802_1_1210, CP000802_1_1059, CP000802_1_1394